A KEGG organism pathway
Organism: Rhodopseudomonas sp. P2A-2r (Prokaryotes > Bacteria > Alphaproteobacteria > Rhodopseudomonas)
Projected from a reference pathway through KEGG orthologs, so not all of it need apply to this organism.
Only part of this genome's gene assignments is listed here.

## Genes
ONR75_05645: amino acid racemase [K01779; EC 5.1.1.13]
ONR75_19680: aspartate/glutamate racemase family protein [K01779; EC 5.1.1.13]

The pathway described above: Nonribosomal peptide structures - Rhodopseudomonas sp. P2A-2r
KEGG pathway rhor01054
Class: Metabolism > Metabolism of terpenoids and polyketides
